Lysine degradation in Tolumonas auensis (strain DSM 9187 / TA4)
Subsystem of Path2Models BMID000000141974, a genome-scale metabolic model of Tolumonas auensis (strain DSM 9187 / TA4). It holds 4 reactions and 3 genes.
The model assigns no subsystems; reactions are grouped by the KEGG pathway of their KEGG reaction, so a group may be only a fragment of its pathway. Arrows are two-way because the pipeline did not curate directions.

1. D-Lysine:2-oxocarboxylate aminotransferase, EC 2.6.1.21
   a 2-oxocarboxylate + D-lysinium(1+) <-> a D-amino acid + 6-amino-2-oxohexanoic acid zwitterion  (intracellular)
   Genes: Tola_0563

2. 2-Oxoadipate:lipoamde 2-oxidoreductase(decarboxylating and acceptor-succinylating), EC 1.2.4.2
   2 H(+) + 2-oxoadipate(2-) + Enzyme N6-(lipoyl)lysine <-> CO(2) + [Dihydrolipoyllysine-residue succinyltransferase] S-glutaryldihydrolipoyllysine  (intracellular)
   Genes: Tola_2229

3. Glutaryl-CoA:dihydrolipoamide S-succinyltransferase, EC 2.3.1.61
   dihydrolipoylprotein + glutaryl-CoA(5-) <-> CoA + [Dihydrolipoyllysine-residue succinyltransferase] S-glutaryldihydrolipoyllysine  (intracellular)
   Genes: Tola_2228

4. Butanoyl-CoA:(acceptor) 2,3-oxidoreductase, EC 1.3.1.44, 1.3.8.1, 1.3.99.2
   H(+) + NADH(2-) + crotonoyl-CoA(4-) <-> butanoyl-CoA + NAD(+)  (intracellular)